De Novo Triacylglycerol Biosynthesis TG(21:0/i-24:0/i-24:0) (SMP0109759, PW110802)

Organism: Bos taurus
Category: Metabolite Pathway / Metabolic
Propagated by homology from SMP0036010

Description
A triglyceride (TG, triacylglycerol, TAG, or triacylglyceride) is an ester derived from glycerol and three fatty acids. Triglycerides are the main constituents of body fat in humans and other animals, as well as vegetable fat. They are also present in the blood to enable the bidirectional transference of adipose fat and blood glucose from the liver, and are a major component of human skin oils (Wikipedia). De novo biosynthesis of triglycerides is also known as the phosphatidic acid pathway, and it is mainly associated with the liver and adipose tissue. All membrane-localized enzymes are coloured dark green in the image. First, dihydroxyacetone phosphate (or glycerone phosphate) from glycolysis is used by the cytosolic enzyme glycerol-3-phosphate dehydrogenase [NAD(+)] to synthesize sn-glycerol 3-phosphate. Second, the mitochondrial outer membrane enzyme glycerol-3-phosphate acyltransferase esterifies an acyl-group to the sn-1 position of sn-glycerol 3-phosphate to form 1-acyl-sn-glycerol 3-phosphate (lysophosphatidic acid or LPA). The next three steps are localized to the endoplasmic reticulum membrane. The enzyme 1-acyl-sn-glycerol-3-phosphate acyltransferase converts LPA into phosphatidic acid (1,2-diacyl-sn-glycerol 3-phosphate) by esterifying an acyl-group to the sn-2 position of the glycerol backbone. Next, magnesium-dependent phosphatidate phosphatase catalyzes the conversion of phosphatidic acid into diacylglycerol. Last, the enzyme diacylglycerol O-acyltransferase synthesizes triacylglycerol from diacylglycerol and a fatty acyl-CoA.

Reactions
1. NADH + Dihydroxyacetone phosphate + Hydrogen Ion => NAD + Glycerol 3-phosphate; catalysed by Glycerol-3-phosphate dehydrogenase [NAD(+)], cytoplasmic (GPD1)
2. Heneicosanoyl-CoA + Glycerol 3-phosphate => Coenzyme A + LPA(21:0/0:0); catalysed by Dihydroxyacetone phosphate acyltransferase (GNPAT)
3. Transport: LPA(21:0/0:0) [Mitochondrial Outer Membrane] => LPA(21:0/0:0) [Endoplasmic Reticulum Membrane]
4. Isotetracosanoyl-CoA + LPA(21:0/0:0) => Coenzyme A + PA(21:0/i-24:0); catalysed by 1-acyl-sn-glycerol-3-phosphate acyltransferase alpha (AGPAT1)
5. PA(21:0/i-24:0) + Water => Phosphate + DG(21:0/i-24:0/0:0); catalysed by Lipin 1 (LPIN1)
6. Isotetracosanoyl-CoA + DG(21:0/i-24:0/0:0) => Coenzyme A + TG(21:0/i-24:0/i-24:0); catalysed by Diacylglycerol O-acyltransferase 1 (DGAT1)

Linked pathways
Glycolysis via Dihydroxyacetone phosphate

Proteins
Glycerol-3-phosphate dehydrogenase [NAD(+)], cytoplasmic (GPD1, Q5EA88); Dihydroxyacetone phosphate acyltransferase (GNPAT, A4IF87); Lipin 1 (LPIN1, E1BPE8); Diacylglycerol O-acyltransferase 1 (DGAT1, Q8MK44); 1-acyl-sn-glycerol-3-phosphate acyltransferase alpha (AGPAT1, Q95JH2)

Metabolites
Coenzyme A; DG(21:0/i-24:0/0:0); Dihydroxyacetone phosphate; Glycerol 3-phosphate; Heneicosanoyl-CoA; Hydrogen Ion; Isotetracosanoyl-CoA; LPA(21:0/0:0); NAD; NADH; PA(21:0/i-24:0); Phosphate; TG(21:0/i-24:0/i-24:0); Water

References
PMID 8944226, PMID 16305752, PMID 11860120, PMID 19393038, PMID 11827942, PMID 12077321